Path2Models BMID000000141507: Fructose and mannose metabolism
Organism: Sulfolobus islandicus (strain M.16.4 / Kamchatka #3)
12 reactions and 10 genes.
The model assigns no subsystems; reactions are grouped by the KEGG pathway of their KEGG reaction, so a group may be only a fragment of its pathway. Arrows are two-way because the pipeline did not curate directions.

1. D-fructose-1,6-bisphosphate D-glyceraldehyde-3-phosphate-lyase (glycerone-phosphate-forming) (MNXR2184_i), EC 4.1.2.13
   D-fructofuranose 1,6-bisphosphate(4-) <=> D-glyceraldehyde 3-phosphate + glycerone phosphate  (intracellular)
   Genes: fbp [M164_1862] or M164_RS10755 [M164_2142] or MetaCyc_GI01_2224_MONOMER
   KEGG R01068, R01070

2. D-glyceraldehyde-3-phosphate aldose-ketose-isomerase (MNXR5115_i), EC 5.3.1.1
   glycerone phosphate <=> D-glyceraldehyde 3-phosphate  (intracellular)
   Genes: tpiA [M164_2703] or MetaCyc_GI01_2793_MONOMER
   KEGG R01015

3. D-Fructose 1-phosphate D-glyceraldehyde-3-phosphate-lyase (MNXR2185_i), EC 4.1.2.13
   D-glyceraldehyde + glycerone phosphate <=> D-fructofuranose 1-phosphate(2-)  (intracellular)
   Genes: fbp [M164_1862] or M164_RS10755 [M164_2142] or MetaCyc_GI01_2224_MONOMER
   KEGG R02568

4. D-Fructose-1,6-bisphosphate 1-phosphohydrolase (MNXR39683_i), EC 3.1.3.11
   H2O + D-fructofuranose 1,6-bisphosphate(4-) <=> beta-D-fructofuranose 6-phosphate(2-) + phosphate  (intracellular)
   Genes: fbp [M164_1862]
   KEGG R00762, R04780

5. D-mannose-6-phosphate aldose-ketose-isomerase (MNXR35641_i), EC 5.3.1.8
   beta-D-fructofuranose 6-phosphate(2-) <=> D-mannopyranose 6-phosphate(2-)  (intracellular)
   Genes: M164_RS00455 [M164_0092] or MetaCyc_GI01_92_MONOMER
   KEGG R00772, R01819

6. D-mannose 6-phosphate 1,6-phosphomutase (MNXR4351_i), EC 5.4.2.8
   alpha-D-mannose 1-phosphate(2-) <=> D-mannopyranose 6-phosphate(2-)  (intracellular)
   Genes: glmM [M164_1935]
   KEGG R01818

7. ATP:D-fructose-6-phosphate 1-phosphotransferase (MNXR39694_i), EC 2.7.1.11
   H(+) + D-fructofuranose 1,6-bisphosphate(4-) + ADP <=> ATP + beta-D-fructofuranose 6-phosphate(2-)  (intracellular)
   Genes: fbp [M164_1862]
   KEGG R00756, R04779

8. diphosphate:D-fructose-6-phosphate 1-phosphotransferase (MNXR39690_i), EC 2.7.1.90
   H(+) + D-fructofuranose 1,6-bisphosphate(4-) + phosphate <=> diphosphate(3-) + beta-D-fructofuranose 6-phosphate(2-)  (intracellular)
   Genes: fbp [M164_1862]
   KEGG R00764, R02073

9. GTP:alpha-D-mannose-1-phosphate guanylyltransferase (MNXR3412_i), EC 2.7.7.13
   H(+) + GTP + alpha-D-mannose 1-phosphate(2-) <=> diphosphate(3-) + GDP-alpha-D-mannose  (intracellular)
   Genes: M164_RS09135 [M164_1832]
   KEGG R00885

10. GDP:D-mannose-1-phosphate guanylyltransferase (MNXR55693_i), EC 2.7.7.22
   H(+) + GDP-alpha-D-mannose + phosphate <=> H(+) + GDP(2-) + alpha-D-mannose 1-phosphate(2-)  (intracellular)
   Genes: M164_RS09135 [M164_1832]
   KEGG R00883

11. D-Glucitol:NAD+ 2-oxidoreductase (MNXR55906_i), EC 1.1.1.12, 1.1.1.14, 1.1.1.15, 1.1.1.9
   H(+) + NADH(2-) + beta-D-fructofuranose <=> D-glucitol + NAD(+)  (intracellular)
   Genes: M164_RS10715 [M164_2134]
   KEGG R00875

12. R02438 (MNXR15054_i)
   L-rhamnofuranose <=> L-rhamnopyranose  (intracellular)
   KEGG R02438

Genes: fbp, M164_RS10755, MetaCyc_GI01_2224_MONOMER, tpiA, MetaCyc_GI01_2793_MONOMER, M164_RS10715, M164_RS00455, MetaCyc_GI01_92_MONOMER, glmM, M164_RS09135